One subsystem of KBase model GCF_000017685.1, a genome-scale metabolic model of Leptospira biflexa serovar Patoc strain 'Patoc 1 (Paris)': 3 reactions and 3 genes.
The model file names no subsystems; reactions are grouped by the subsystem or pathway that their identifiers have in BiGG, VMH, KEGG or MetaCyc, so a group may be only a fragment of its pathway.

1. UDP-N-acetylmuramate:L-alanine ligase (ADP-forming), EC 6.3.2.8
   ATP + L-Alanine + UDP-MurNAc => ADP + Phosphate + H+ + UDP-N-acetylmuramoyl-L-alanine  (cytosol)
   Genes: LEPBI_RS08675

2. UDP-N-acetylmuramoyl-L-alanine:D-glutamate ligase(ADP-forming), EC 6.3.2.9
   ATP + D-Glutamate + UDP-N-acetylmuramoyl-L-alanine => ADP + Phosphate + H+ + UDP-N-acetylmuramoyl-L-alanyl-D-glutamate  (cytosol)
   Genes: LEPBI_RS05870

3. glutamate racemase, EC 5.1.1.3
   L-Glutamate <=> D-Glutamate  (cytosol)
   Genes: LEPBI_RS04475

Subsystem: D-Glutamine and D-glutamate metabolism